Exchange and demand reactions in Salmonella enterica subsp. enterica serovar Typhimurium str. LT2
Subsystem of salmonella.xml.me (danielhyduke/cobrapy), a genome-scale metabolic model of Salmonella enterica subsp. enterica serovar Typhimurium str. LT2. It holds 1 reaction.

Boundary reactions, extracellular, leaves the system: tricarballylate.